Biotin metabolism in Bacteroides vulgatus ERR2230079
Subsystem of AGORA2 Bacteroides vulgatus ERR2230079, a genome-scale metabolic model of Bacteroides vulgatus ERR2230079, version 2.01. It holds 5 reactions and 6 genes.

- L-alanine + H+ + Pimeloyl-CoA <-> 8-Amino-7-oxononanoate + CO2 + CoA in the cytosol. 8-amino-7-oxononanoate synthase (EC 2.3.1.47), encoded by ERR2230079.contigs.RAST.CDS.2079. MetaNetX MNXR733.
- 8-Amino-7-oxononanoate + S-Adenosyl-L-methionine <-> S-Adenosyl-4-methylthio-2-oxobutanoate + 7,8-Diaminononanoate in the cytosol. adenosylmethionine-8-amino-7-oxononanoate transaminase (EC 2.6.1.62), encoded by ERR2230079.contigs.RAST.CDS.2078. MetaNetX MNXR700.
- ATP + CO2 + 7,8-Diaminononanoate -> ADP + Dethiobiotin + 3 H+ + phosphate in the cytosol. dethiobiotin synthase (EC 6.3.3.3), encoded by ERR2230079.contigs.RAST.CDS.2082. MetaNetX MNXR1455.
- S-Adenosyl-L-methionine + Dethiobiotin + Sulfur -> Biotin + 5-Deoxyadenosine + H+ + L-methionine in the cytosol. Biotin synthase (EC 2.8.1.6), encoded by ERR2230079.contigs.RAST.CDS.2077. MetaNetX MNXR81823.
- Holocarboxylase (biotin covalent bound to Lys residue of apoC) + ATP + Bicarbonate -> ADP + Carboxybiotin-carboxyl-carrier protein + H+ + phosphate in the cytosol. biotin-carboxyl-carrier-protein:carbon-dioxide ligase (ADP-forming), encoded by ERR2230079.contigs.RAST.CDS.4156 and ERR2230079.contigs.RAST.CDS.4155 and unknown genes.